Glycolysis / Gluconeogenesis in Helicobacter pylori 83
Subsystem of 585538.3 (emmamglass/PATHGENN), a genome-scale metabolic model of Helicobacter pylori 83. It holds 16 reactions and 21 genes.
The model file names no subsystems; reactions are grouped by the subsystem or pathway that their identifiers have in BiGG, VMH, KEGG or MetaCyc, so a group may be only a fragment of its pathway.
The model names genes by KEGG entries, such as hpj:jhp_1035. These are probably homologs, not this organism's own genes.

- CoA + Pyruvate + 2 Oxidizedferredoxin <=> CO2 + Acetyl-CoA + H+ + 2 Reducedferredoxin in the cytosol. pyruvate synthase (EC 1.2.7.-, 1.2.7.1), encoded by hpj:jhp_1035 or hpx:HMPREF0462_0824 or hpo:HMPREF4655_21011 or hpx:HMPREF0462_1124 or hpx:HMPREF0462_1123 or hpo:HMPREF4655_21298.
- ATP + CoA + Acetate => PPi + AMP + Acetyl-CoA + H+ in the cytosol. Acetyl-Coa Synthetase (EC 6.2.1.1), encoded by hpx:HMPREF0462_0461 or lok:Loa_02491.
- Glucose-1-phosphate <=> D-glucose-6-phosphate in the cytosol. Phosphoglucomutase (EC 5.4.2.2, 5.4.2.5), encoded by hpx:HMPREF0462_1291 or stur:STURON_00823.
- D-glucose-6-phosphate <=> beta-D-Glucose 6-phosphate in the cytosol. Glucose-6-Phosphate Isomerase (EC 5.1.3.15, 5.3.1.9), encoded by hpx:HMPREF0462_1179.
- beta-D-Glucose 6-phosphate <=> D-fructose-6-phosphate in the cytosol. Glucose-6-Phosphate Isomerase (EC 5.3.1.9), encoded by hpx:HMPREF0462_1179.
- beta-D-Glucose + ATP <=> ADP + H+ + beta-D-Glucose 6-phosphate in the cytosol. Glucokinase (EC 2.7.1.1, 2.7.1.2), encoded by hpx:HMPREF0462_1115.
- 3-Phosphoglycerate <=> 2-Phospho-D-glycerate in the cytosol. 2-Phospho-D-glycerate 2,3-phosphomutase (EC 5.4.2.1, 5.4.2.11, 5.4.2.12), encoded by hpx:HMPREF0462_1029.
- 2-Phospho-D-glycerate <=> H2O + Phosphoenolpyruvate in the cytosol. 14-3-2-protein (EC 4.2.1.11), encoded by hpx:HMPREF0462_0208.
- 1,6-di-O-phosphonato-beta-D-fructofuranose + H2O <=> Phosphate + 6-O-phosphonato-beta-D-fructofuranose in the cytosol. D-fructose 1,6-diphosphatase (EC 3.1.3.11), encoded by hpx:HMPREF0462_1551.
- 6-O-phosphonato-alpha-D-glucopyranose <=> 6-O-phosphonato-beta-D-fructofuranose in the cytosol. RXN-6182 (EC 5.3.1.9), encoded by hpx:HMPREF0462_1179.
- ALPHA-D-GLUCOSE + ATP <=> ADP + H+ + 6-O-phosphonato-alpha-D-glucopyranose in the cytosol. ATP:alpha-D-glucose 6-phosphotransferase (EC 2.7.1.1, 2.7.1.2), encoded by hpx:HMPREF0462_1115.
- 1,6-di-O-phosphonato-beta-D-fructofuranose <=> Glycerone-phosphate + Glyceraldehyde3-phosphate in the cytosol. 1,6-Diphosphofructose aldolase (EC 4.1.2.13), encoded by hpc:HPPC_00890.
- Glyceraldehyde3-phosphate <=> Glycerone-phosphate in the cytosol. Triosephosphate Isomerase (EC 5.3.1.1), encoded by hpx:HMPREF0462_0247.
- Glyceraldehyde3-phosphate + NAD + Phosphate <=> 1,3-Bisphospho-D-glycerate + NADH + H+ in the cytosol. 3-phosphoglyceraldehyde dehydrogenase (EC 1.2.1.12, 1.2.1.59), encoded by hpx:HMPREF0462_0060 or hpx:HMPREF0462_0972.
- ATP + 3-Phosphoglycerate <=> ADP + 1,3-Bisphospho-D-glycerate in the cytosol. 3-PGK (EC 2.7.2.3), encoded by hpx:HMPREF0462_0061.
- Ethanol + NAD <=> NADH + H+ + Acetaldehyde in the cytosol. ALCOHOL-DEHYDROG-RXN (EC 1.1.1.1, 1.1.1.71), encoded by hya:HY04AAS1_1631.